Cardiolipin Biosynthesis CL(18:0/18:2(9Z,12Z)/18:2(9Z,12Z)/22:1(13Z)) (SMP0081404, PW082420)

Organism: Arabidopsis thaliana
Category: Metabolic

Description
Cardiolipin (CL) is an important component of the inner mitochondrial membrane, and it is essential for the optimal function of numerous enzymes that are involved in mitochondrial energy metabolism (Wikipedia). Cardiolipin biosynthesis occurs mainly in the mitochondria. All membrane-localized enzymes are coloured dark green in the image. First, dihydroxyacetone phosphate (or glycerone phosphate) from glycolysis is used by the chloroplastic enzyme glycerol-3-phosphate dehydrogenase [NAD(+)] to synthesize sn-glycerol 3-phosphate. Second, the mitochondrial enzyme glycerol-3-phosphate acyltransferase esterifies an acyl-group to the sn-1 position of sn-glycerol 3-phosphate to form 1-acyl-sn-glycerol 3-phosphate (lysophosphatidic acid or LPA). Third, the enzyme 1-acyl-sn-glycerol-3-phosphate acyltransferase converts LPA into phosphatidic acid (PA or 1,2-diacyl-sn-glycerol 3-phosphate) by esterifying an acyl-group to the sn-2 position of the glycerol backbone. PA is then transferred to the inner mitochondrial membrane to continue cardiolipin synthesis. Fourth, magnesium-dependent phosphatidate cytidylyltransferase catalyzes the conversion of PA into CDP-diacylglycerol. Fifth, CDP-diacylglycerol--glycerol-3-phosphate 3-phosphatidyltransferase synthesizes phosphatidylglycerophosphate (PGP). Sixth, phosphatidylglycerophosphatase and protein-tyrosine phosphatase dephosphorylates PGP to form phosphatidylglycerol (PG). Last, cardiolipin synthase catalyzes the synthesis of cardiolipin by transferring a phosphatidyl group from a second CDP-diacylglycerol to PG. It requires a divalent metal cation cofactor.

Reactions
1. NADH + Dihydroxyacetone phosphate + Hydrogen Ion => NAD + Glycerol 3-phosphate; enzyme: Glycerol-3-phosphate dehydrogenase [NAD(+)], chloroplastic (DHAPRD)
2. Stearoyl-CoA + Glycerol 3-phosphate => Coenzyme A + LPA(18:0/0:0); enzyme: glycerol-3-phosphate acyltransferase 1 (GPAT1)
3. Linoleoyl-CoA + LPA(18:0/0:0) => Coenzyme A + PA(18:0/18:2(9Z,12Z)); enzyme: 1-acyl-sn-glycerol-3-phosphate acyltransferase 3 (LPAT3)
4. Transport: PA(18:0/18:2(9Z,12Z)) [Mitochondrial Outer Membrane] => PA(18:0/18:2(9Z,12Z)) [Mitochondrial Inner Membrane]
5. Cytidine triphosphate + PA(18:0/18:2(9Z,12Z)) => CDP-DG(18:0/18:2(9Z,12Z)) + Pyrophosphate; enzyme: Phosphatidate cytidylyltransferase 1 (CDS1); EC 2.7.7.41
6. CDP-DG(18:0/18:2(9Z,12Z)) + Glycerol 3-phosphate => Cytidine monophosphate + PGP(18:0/18:2(9Z,12Z)); enzyme: CDP-diacylglycerol--glycerol-3-phosphate 3-phosphatidyltransferase 1, chloroplastic (PGP1); EC 2.7.8.5
7. Water + PGP(18:0/18:2(9Z,12Z)) => PG(18:0/18:2(9Z,12Z)) + Phosphate; enzyme: Putative dual specificity protein phosphatase DSP8 (AT2G35680)
8. PG(18:0/18:2(9Z,12Z)) + CDP-DG(18:2(9Z,12Z)/22:1(13Z)) => Cytidine monophosphate + CL(18:0/18:2(9Z,12Z)/18:2(9Z,12Z)/22:1(13Z)); enzyme: Cardiolipin synthase (CMP-forming), mitochondrial (CLS)

Linked pathways
Glycolysis via Dihydroxyacetone phosphate

Proteins
Cardiolipin synthase (CMP-forming), mitochondrial (CLS, Q93YW7); Phosphatidate cytidylyltransferase 1 (CDS1, O04928); 1-acyl-sn-glycerol-3-phosphate acyltransferase 3 (LPAT3, Q9SYC8); Putative dual specificity protein phosphatase DSP8 (AT2G35680, Q9ZQP1); glycerol-3-phosphate acyltransferase 1 (GPAT1, Q9SHJ5); CDP-diacylglycerol--glycerol-3-phosphate 3-phosphatidyltransferase 1, chloroplastic (PGP1, O80952); Glycerol-3-phosphate dehydrogenase [NAD(+)] 1, chloroplastic (DHAPRD, Q9SCX9)

Metabolites
CDP-DG(18:0/18:2(9Z,12Z)); CDP-DG(18:2(9Z,12Z)/22:1(13Z)); CL(18:0/18:2(9Z,12Z)/18:2(9Z,12Z)/22:1(13Z)); Coenzyme A; Cytidine monophosphate; Cytidine triphosphate; Dihydroxyacetone phosphate; Glycerol 3-phosphate; Hydrogen Ion; LPA(18:0/0:0); Linoleoyl-CoA; NAD; NADH; PA(18:0/18:2(9Z,12Z)); PG(18:0/18:2(9Z,12Z)); PGP(18:0/18:2(9Z,12Z)); Phosphate; Pyrophosphate; Stearoyl-CoA; Water